Carbon metabolism - Natronosalvus rutilus
KEGG pathway sawl01200
Organism: Natronosalvus rutilus (Prokaryotes > Archaea > Methanobacteriota > Natronosalvus)
Projected from a reference pathway through KEGG orthologs, so not all of it need apply to this organism.
Class: Pathway map

## Glycolysis (Embden-Meyerhof pathway), glucose => pyruvate (module M00001, complete in this genome)
1) alpha-D-Glucose => alpha-D-Glucose 6-phosphate. ATP + alpha-D-Glucose <=> ADP + alpha-D-Glucose 6-phosphate (R01786, EC 2.7.1.2). Catalysed by glucokinase: NGM29_05530, NGM29_05875, NGM29_09250. Alternatively: alpha-D-Glucose + ADP <=> alpha-D-Glucose 6-phosphate + AMP (R09085, EC 2.7.1.147). Catalysed by ADP-dependent phosphofructokinase/glucokinase: NGM29_19280.
2) alpha-D-Glucose 6-phosphate <=> D-Fructose 6-phosphate (R13199, EC 5.3.1.9). Catalysed by glucose-6-phosphate isomerase: NGM29_04570.
3) D-Fructose 6-phosphate => D-Fructose 1,6-bisphosphate. ADP + D-Fructose 6-phosphate <=> AMP + D-Fructose 1,6-bisphosphate (R05805, EC 2.7.1.146). Catalysed by ADP-dependent phosphofructokinase/glucokinase: NGM29_19280.
4) D-Fructose 1,6-bisphosphate <=> Glycerone phosphate + D-Glyceraldehyde 3-phosphate (R01068, EC 4.1.2.13). Catalysed by fructose-bisphosphate aldolase, class I: NGM29_00150, NGM29_19285; fructose-bisphosphate aldolase / 2-amino-3,7-dideoxy-D-threo-hept-6-ulosonate synthase: NGM29_18115.
5) Glycerone phosphate <=> D-Glyceraldehyde 3-phosphate. D-Glyceraldehyde 3-phosphate <=> Glycerone phosphate (R01015, EC 5.3.1.1). Catalysed by triosephosphate isomerase (TIM): tpiA (NGM29_14350).
6) D-Glyceraldehyde 3-phosphate <=> 3-Phospho-D-glyceroyl phosphate. D-Glyceraldehyde 3-phosphate + Orthophosphate + NAD+ <=> 3-Phospho-D-glyceroyl phosphate + NADH + H+ (R01061, EC 1.2.1.12, 1.2.1.59). Catalysed by glyceraldehyde 3-phosphate dehydrogenase (phosphorylating): gap (NGM29_05045); glyceraldehyde-3-phosphate dehydrogenase (NAD(P)+) (phosphorylating): NGM29_05040. Alternatively: D-Glyceraldehyde 3-phosphate + Orthophosphate + NADP+ <=> 3-Phospho-D-glyceroyl phosphate + NADPH + H+ (R01063, EC 1.2.1.59). Catalysed by glyceraldehyde-3-phosphate dehydrogenase (NAD(P)+) (phosphorylating): NGM29_05040.
7) 3-Phospho-D-glyceroyl phosphate <=> 3-Phospho-D-glycerate. ATP + 3-Phospho-D-glycerate <=> ADP + 3-Phospho-D-glyceroyl phosphate (R01512, EC 2.7.2.3). Catalysed by phosphoglycerate kinase: NGM29_05050.
8) 3-Phospho-D-glycerate <=> 2-Phospho-D-glycerate. 2-Phospho-D-glycerate <=> 3-Phospho-D-glycerate (R01518, EC 5.4.2.11, 5.4.2.12). Catalysed by 2,3-bisphosphoglycerate-dependent phosphoglycerate mutase: NGM29_01085; 2,3-bisphosphoglycerate-independent phosphoglycerate mutase: gpmI (NGM29_02590).
9) 2-Phospho-D-glycerate <=> Phosphoenolpyruvate. 2-Phospho-D-glycerate <=> Phosphoenolpyruvate + H2O (R00658, EC 4.2.1.11). Catalysed by enolase 1/2/3: eno (NGM29_08460).
10) Phosphoenolpyruvate => Pyruvate. ATP + Pyruvate <=> ADP + Phosphoenolpyruvate (R00200, EC 2.7.1.40). Catalysed by pyruvate kinase: pyk (NGM29_17455).

## Citrate cycle (TCA cycle, Krebs cycle) (module M00009, complete in this genome)
1) Acetyl-CoA + Oxaloacetate <=> Citrate. Citrate + CoA <=> Acetyl-CoA + H2O + Oxaloacetate (R00351, EC 2.3.3.1). Catalysed by citrate synthase: NGM29_00505.
2) Citrate => Isocitrate. Citrate <=> cis-Aconitate + H2O (R01325, EC 4.2.1.3). Catalysed by aconitate hydratase: NGM29_02775, acnA (NGM29_14080), acnA (NGM29_19055). Then: Isocitrate <=> cis-Aconitate + H2O (R01900, EC 4.2.1.3). Catalysed by aconitate hydratase: NGM29_02775, acnA. Alternatively: Citrate <=> Isocitrate (R01324, EC 4.2.1.3). Catalysed by aconitate hydratase: NGM29_02775, acnA.
3) Isocitrate => 2-Oxoglutarate. Isocitrate + NADP+ <=> Oxalosuccinate + NADPH + H+ (R01899, EC 1.1.1.42). Catalysed by isocitrate dehydrogenase: icd (NGM29_04285). Then: Oxalosuccinate <=> 2-Oxoglutarate + CO2 (R00268, EC 1.1.1.42). Catalysed by isocitrate dehydrogenase: icd. Alternatively: Isocitrate + NADP+ <=> 2-Oxoglutarate + CO2 + NADPH + H+ (R00267, EC 1.1.1.42). Catalysed by isocitrate dehydrogenase: icd.
4) 2-Oxoglutarate + Enzyme N6-(lipoyl)lysine => [Dihydrolipoyllysine-residue succinyltransferase] S-succinyldihydrolipoyllysine. Reaction R00621 then R03316 or R01700. No gene is listed for this step.
5) [Dihydrolipoyllysine-residue succinyltransferase] S-succinyldihydrolipoyllysine => Succinyl-CoA + Enzyme N6-(dihydrolipoyl)lysine. Reaction R02570. No gene is listed for this step.
6) Enzyme N6-(dihydrolipoyl)lysine => Enzyme N6-(lipoyl)lysine. Enzyme N6-(dihydrolipoyl)lysine + NAD+ <=> Enzyme N6-(lipoyl)lysine + NADH + H+ (R07618, EC 1.8.1.4). Catalysed by dihydrolipoyl dehydrogenase: lpdA (NGM29_03020), lpdA (NGM29_18885).
* Alternative to steps 4-5: 2-Oxoglutarate <=> Succinyl-CoA. 2 Reduced ferredoxin + Succinyl-CoA + CO2 + 2 H+ <=> 2 Oxidized ferredoxin + 2-Oxoglutarate + CoA (R01197, EC 1.2.7.11, 1.2.7.3). Catalysed by 2-oxoglutarate/2-oxoacid ferredoxin oxidoreductase subunit alpha: NGM29_10945; 2-oxoglutarate/2-oxoacid ferredoxin oxidoreductase subunit beta: NGM29_10950.
7) Succinyl-CoA <=> Succinate. ATP + Succinate + CoA <=> ADP + Orthophosphate + Succinyl-CoA (R00405, EC 6.2.1.5). Catalysed by succinyl-CoA synthetase alpha subunit: sucD (NGM29_10120); succinyl-CoA synthetase beta subunit: sucC (NGM29_10125).
8) Succinate <=> Fumarate. Quinone + Succinate <=> Hydroquinone + Fumarate (R02164, EC 1.3.5.1). Catalysed by succinate dehydrogenase flavoprotein subunit: NGM29_17715; succinate dehydrogenase iron-sulfur subunit: NGM29_17720; succinate dehydrogenase cytochrome b subunit: sdhC (NGM29_17730); succinate dehydrogenase membrane anchor subunit: NGM29_17725.
9) Fumarate <=> (S)-Malate. (S)-Malate <=> Fumarate + H2O (R01082, EC 4.2.1.2). Catalysed by fumarate hydratase, class II: NGM29_15080.
10) (S)-Malate <=> Oxaloacetate. (S)-Malate + NAD+ <=> Oxaloacetate + NADH + H+ (R00342, EC 1.1.1.37). Catalysed by malate dehydrogenase: mdh (NGM29_05070).

## Glycine cleavage system (module M00621, complete in this genome)
1) Glycine + Lipoylprotein <=> [Protein]-S8-aminomethyldihydrolipoyllysine + CO2 (R03425, EC 1.4.4.2). Catalysed by glycine cleavage system P protein (glycine dehydrogenase) subunit 1: gcvPA (NGM29_11110); glycine cleavage system P protein (glycine dehydrogenase) subunit 2: gcvPB (NGM29_11115).
2) [Protein]-S8-aminomethyldihydrolipoyllysine + Tetrahydrofolate <=> Dihydrolipoylprotein + 5,10-Methylenetetrahydrofolate + Ammonia (R04125, EC 2.1.2.10). Catalysed by glycine cleavage system T protein (aminomethyltransferase): NGM29_02125, gcvT (NGM29_11075).
3) Dihydrolipoylprotein => Lipoylprotein. Dihydrolipoylprotein + NAD+ <=> Lipoylprotein + NADH + H+ (R03815, EC 1.8.1.4). Catalysed by dihydrolipoyl dehydrogenase: lpdA.
4) From the substrate of step 2: Glycine + Tetrahydrofolate => Ammonia + 5,10-Methylenetetrahydrofolate. Glycine + Tetrahydrofolate + NAD+ <=> 5,10-Methylenetetrahydrofolate + Ammonia + CO2 + NADH + H+ (R01221, EC 1.4.1.27). Catalysed by glycine cleavage system P protein (glycine dehydrogenase) subunit 1: gcvPA; glycine cleavage system P protein (glycine dehydrogenase) subunit 2: gcvPB; dihydrolipoyl dehydrogenase: lpdA; glycine cleavage system T protein (aminomethyltransferase): NGM29_02125, gcvT; glycine cleavage system H protein: gcvH (NGM29_11070).

## Propanoyl-CoA metabolism, propanoyl-CoA => succinyl-CoA (module M00741, complete in this genome)
1) Propanoyl-CoA => (S)-Methylmalonyl-CoA. ATP + Propanoyl-CoA + HCO3- <=> ADP + Orthophosphate + (S)-Methylmalonyl-CoA (R01859, EC 6.4.1.3). Catalysed by acetyl-CoA/propionyl-CoA/long-chain acyl-CoA carboxylase, biotin carboxylase, biotin carboxyl carrier protein: NGM29_14270; acetyl-CoA/propionyl-CoA carboxylase carboxyl transferase subunit: NGM29_14255; acetyl-CoA/propionyl-CoA carboxylase, PccX subunit: NGM29_14260.
2) (S)-Methylmalonyl-CoA => (R)-Methylmalonyl-CoA. (R)-Methylmalonyl-CoA <=> (S)-Methylmalonyl-CoA (R02765, EC 5.1.99.1). Catalysed by methylmalonyl-CoA/ethylmalonyl-CoA epimerase: NGM29_08980, mce (NGM29_13830), NGM29_18775, NGM29_18785, NGM29_18825.
3) (R)-Methylmalonyl-CoA <=> Succinyl-CoA (R00833, EC 5.4.99.2). Catalysed by methylmalonyl-CoA mutase, N-terminal domain: NGM29_13815, NGM29_17330; methylmalonyl-CoA mutase, C-terminal domain: NGM29_17845.

## Dicarboxylate-hydroxybutyrate cycle (module M00374, partly present)
1) Acetyl-CoA <=> Pyruvate. 2 Reduced ferredoxin + Acetyl-CoA + CO2 + 2 H+ <=> 2 Oxidized ferredoxin + Pyruvate + CoA (R01196, EC 1.2.7.1, 1.2.7.11). Catalysed by pyruvate ferredoxin oxidoreductase alpha subunit: NGM29_18325; pyruvate ferredoxin oxidoreductase beta subunit: NGM29_18320; 2-oxoglutarate/2-oxoacid ferredoxin oxidoreductase subunit alpha: NGM29_10945; 2-oxoglutarate/2-oxoacid ferredoxin oxidoreductase subunit beta: NGM29_10950.
2) Pyruvate => Phosphoenolpyruvate. ATP + Pyruvate + H2O <=> AMP + Phosphoenolpyruvate + Orthophosphate (R00199, EC 2.7.9.2). Catalysed by pyruvate, water dikinase: ppsA (NGM29_09990).
3) Phosphoenolpyruvate => Oxaloacetate. Orthophosphate + Oxaloacetate <=> H2O + Phosphoenolpyruvate + CO2 (R00345, EC 4.1.1.31). Catalysed by phosphoenolpyruvate carboxylase: ppc (NGM29_11280).
4) Oxaloacetate <=> (S)-Malate. Reaction R00342 (mdh), as in step 10 of module M00009.
5) (S)-Malate <=> Fumarate. Reaction R01082 (NGM29_15080), as in step 9 of module M00009.
6) Fumarate <=> Succinate. Reaction R02164 (NGM29_17715, NGM29_17720, sdhC, NGM29_17725), as in step 8 of module M00009.
7) Succinate <=> Succinyl-CoA. Reaction R00405 (sucD, sucC), as in step 7 of module M00009.
8) Succinyl-CoA => Succinate semialdehyde. Reaction R09280. No gene is listed for this step.
9) Succinate semialdehyde <=> 4-Hydroxybutanoic acid. Reaction R09281. No gene is listed for this step.
10) 4-Hydroxybutanoic acid => 4-Hydroxybutyryl-CoA. Reaction R09279. No gene is listed for this step.
11) 4-Hydroxybutyryl-CoA <=> Crotonoyl-CoA. Reaction R10782. No gene is listed for this step.
12) Crotonoyl-CoA <=> (S)-3-Hydroxybutanoyl-CoA. (S)-3-Hydroxybutanoyl-CoA <=> Crotonoyl-CoA + H2O (R03026, EC 4.2.1.17). Catalysed by enoyl-CoA hydratase / 3-hydroxyacyl-CoA dehydrogenase: NGM29_16490.
13) (S)-3-Hydroxybutanoyl-CoA <=> Acetoacetyl-CoA. (S)-3-Hydroxybutanoyl-CoA + NAD+ <=> Acetoacetyl-CoA + NADH + H+ (R01975, EC 1.1.1.35). Catalysed by enoyl-CoA hydratase / 3-hydroxyacyl-CoA dehydrogenase: NGM29_16490.
14) Acetoacetyl-CoA <=> Acetyl-CoA. 2 Acetyl-CoA <=> CoA + Acetoacetyl-CoA (R00238, EC 2.3.1.9). Catalysed by acetyl-CoA C-acetyltransferase: NGM29_09035, NGM29_09045, NGM29_09450, NGM29_12425.

## Methylaspartate cycle (module M00740, partly present)
1) Oxaloacetate + Acetyl-CoA <=> Citrate. Reaction R00351 (NGM29_00505), as in step 1 of module M00009.
2) Citrate => cis-Aconitate. Reaction R01325 (NGM29_02775, acnA), as in step 2 of module M00009.
3) cis-Aconitate => Isocitrate. Reaction R01900 (NGM29_02775, acnA), as in step 2 of module M00009.
4) Isocitrate => Oxalosuccinate. Reaction R01899 (icd), as in step 3 of module M00009.
5) Oxalosuccinate => 2-Oxoglutarate. Reaction R00268 (icd), as in step 3 of module M00009.
6) 2-Oxoglutarate <=> L-Glutamate. L-Glutamate + NADP+ + H2O <=> 2-Oxoglutarate + Ammonia + NADPH + H+ (R00248, EC 1.4.1.3). Catalysed by glutamate dehydrogenase (NAD(P)+): NGM29_17385, NGM29_17395.
7) L-Glutamate => L-threo-3-Methylaspartate. L-threo-3-Methylaspartate <=> L-Glutamate (R00262, EC 5.4.99.1). Catalysed by methylaspartate mutase sigma subunit: glmS (NGM29_08790); methylaspartate mutase epsilon subunit: NGM29_08785.
8) L-threo-3-Methylaspartate => Mesaconate. L-threo-3-Methylaspartate <=> Mesaconate + Ammonia (R03696, EC 4.3.1.2). Catalysed by methylaspartate ammonia-lyase: NGM29_08780.
9) Mesaconate => 2-Methylfumaryl-CoA. Succinyl-CoA + Mesaconate <=> Succinate + 2-Methylfumaryl-CoA (R10904, EC 2.8.3.26). Catalysed by succinyl-CoA:mesaconate CoA transferase: NGM29_08795.
10) 2-Methylfumaryl-CoA <=> L-erythro-3-Methylmalyl-CoA. L-erythro-3-Methylmalyl-CoA <=> 2-Methylfumaryl-CoA + H2O (R05076, EC 4.2.1.148). Catalysed by 2-methylfumaryl-CoA hydratase: NGM29_08775.
11) L-erythro-3-Methylmalyl-CoA <=> Glyoxylate. Propanoyl-CoA + Glyoxylate <=> L-erythro-3-Methylmalyl-CoA (R00934, EC 4.1.3.24). Catalysed by beta-methylmalyl-CoA/(S)-malyl-CoA lyase: NGM29_08770.
12) Glyoxylate + Acetyl-CoA <=> L-Malyl-CoA. Reaction R00473. No gene is listed for this step.
13) L-Malyl-CoA => (S)-Malate. Reaction R10612. No gene is listed for this step.
14) (S)-Malate <=> Oxaloacetate. Reaction R00342 (mdh), as in step 10 of module M00009.

## Formaldehyde assimilation, serine pathway (module M00346, partly present)
1) Glycine => L-Serine. 5,10-Methylenetetrahydrofolate + Glycine + H2O <=> Tetrahydrofolate + L-Serine (R00945, EC 2.1.2.1). Catalysed by glycine hydroxymethyltransferase: NGM29_13070.
2) L-Serine => Hydroxypyruvate. L-Serine + Glyoxylate <=> Hydroxypyruvate + Glycine (R00588, EC 2.6.1.45). Catalysed by alanine-glyoxylate transaminase / serine-glyoxylate transaminase / serine-pyruvate transaminase: NGM29_14560.
3) Hydroxypyruvate => D-Glycerate. Reaction R01388. No gene is listed for this step.
4) D-Glycerate => 2-Phospho-D-glycerate. D-Glycerate + ATP <=> 2-Phospho-D-glycerate + ADP (R08572, EC 2.7.1.165). Catalysed by glycerate 2-kinase: NGM29_15050.
5) 2-Phospho-D-glycerate <=> Phosphoenolpyruvate. Reaction R00658 (eno), as in step 9 of module M00001.
6) Phosphoenolpyruvate => Oxaloacetate. Reaction R00345 (ppc), as in step 3 of module M00374.
7) Oxaloacetate <=> (S)-Malate. Reaction R00342 (mdh), as in step 10 of module M00009.
8) (S)-Malate => L-Malyl-CoA. Reaction R01256. No gene is listed for this step.
9) L-Malyl-CoA <=> Glyoxylate. Reaction R00473. No gene is listed for this step.
10) Glyoxylate => Glycine. Reaction R00588 (NGM29_14560), as in step 2 of module M00346.

## Semi-phosphorylative Entner-Doudoroff pathway, gluconate => glycerate-3P (module M00308, partly present)
1) D-Gluconic acid => 2-Dehydro-3-deoxy-D-gluconate. D-Gluconic acid <=> 2-Dehydro-3-deoxy-D-gluconate + H2O (R01538, EC 4.2.1.140). Catalysed by gluconate/galactonate dehydratase: NGM29_12820, NGM29_14000.
2) 2-Dehydro-3-deoxy-D-gluconate => 2-Dehydro-3-deoxy-6-phospho-D-gluconate. ATP + 2-Dehydro-3-deoxy-D-gluconate <=> ADP + 2-Dehydro-3-deoxy-6-phospho-D-gluconate (R01541, EC 2.7.1.178, 2.7.1.45). Catalysed by 2-dehydro-3-deoxygluconokinase: NGM29_00345, NGM29_06825.
3) 2-Dehydro-3-deoxy-6-phospho-D-gluconate <=> D-Glyceraldehyde 3-phosphate + Pyruvate. Reaction R05605. No gene is listed for this step.
4) D-Glyceraldehyde 3-phosphate <=> 3-Phospho-D-glyceroyl phosphate. Reaction R01061 (gap, NGM29_05040), as in step 6 of module M00001. Alternatively: Reaction R01063 (NGM29_05040), as in step 6 of module M00001.
5) 3-Phospho-D-glyceroyl phosphate <=> 3-Phospho-D-glycerate. Reaction R01512 (NGM29_05050), as in step 7 of module M00001.

## Pentose phosphate pathway, oxidative phase, glucose-6P => ribulose-5P (module M00006, partly present)
1) beta-D-Glucose 6-phosphate => D-Glucono-1,5-lactone 6-phosphate. beta-D-Glucose 6-phosphate + NAD+ <=> D-Glucono-1,5-lactone 6-phosphate + NADH + H+ (R10907, EC 1.1.1.388). Catalysed by NAD+ dependent glucose-6-phosphate dehydrogenase: NGM29_04355.
2) D-Glucono-1,5-lactone 6-phosphate => 6-Phospho-D-gluconate. Reaction R02035. No gene is listed for this step.
3) 6-Phospho-D-gluconate => D-Ribulose 5-phosphate. 6-Phospho-D-gluconate + NADP+ <=> D-Ribulose 5-phosphate + CO2 + NADPH + H+ (R01528, EC 1.1.1.44). Catalysed by 6-phosphogluconate dehydrogenase: NGM29_02280. Alternatively: 6-Phospho-D-gluconate + NAD+ <=> D-Ribulose 5-phosphate + CO2 + NADH + H+ (R10221, EC 1.1.1.343). Catalysed by 6-phosphogluconate dehydrogenase: NGM29_02280.

## Serine biosynthesis, glycerate-3P => serine (module M00020, partly present)
1) 3-Phospho-D-glycerate => 3-Phosphonooxypyruvate. 3-Phospho-D-glycerate + NAD+ <=> 3-Phosphonooxypyruvate + NADH + H+ (R01513, EC 1.1.1.95). Catalysed by D-3-phosphoglycerate dehydrogenase / 2-oxoglutarate reductase: serA (NGM29_03900).
2) 3-Phosphonooxypyruvate => O-Phospho-L-serine. Reaction R04173. No gene is listed for this step.
3) O-Phospho-L-serine => L-Serine. O-Phospho-L-serine + H2O <=> L-Serine + Orthophosphate (R00582, EC 3.1.3.3). Catalysed by phosphoserine phosphatase: serB (NGM29_02330).

## Further reactions
* Acetyl-CoA => Malonyl-CoA. ATP + Acetyl-CoA + HCO3- <=> ADP + Orthophosphate + Malonyl-CoA (R00742, EC 6.4.1.2). Catalysed by acetyl-CoA/propionyl-CoA/long-chain acyl-CoA carboxylase, biotin carboxylase, biotin carboxyl carrier protein: NGM29_14270; acetyl-CoA/propionyl-CoA carboxylase carboxyl transferase subunit: NGM29_14255; acetyl-CoA/propionyl-CoA carboxylase, PccX subunit: NGM29_14260.
* (R)-3-Hydroxybutanoyl-CoA <=> Crotonoyl-CoA. (R)-3-Hydroxybutanoyl-CoA <=> Crotonoyl-CoA + H2O (R03027, EC 4.2.1.55). Catalysed by 3-hydroxybutyryl-CoA dehydratase: NGM29_09470.
* (2S)-Ethylmalonyl-CoA <=> (2R)-Ethylmalonyl-CoA (R09979, EC 5.1.99.1). Catalysed by methylmalonyl-CoA/ethylmalonyl-CoA epimerase: NGM29_08980, mce, NGM29_18775, NGM29_18785, NGM29_18825.
* D-Fructose 1,6-bisphosphate => D-Fructose 6-phosphate. D-Fructose 1,6-bisphosphate + H2O <=> D-Fructose 6-phosphate + Orthophosphate (R00762, EC 3.1.3.11). Catalysed by fructose-1,6-bisphosphatase I: NGM29_00155.
* D-Erythrose 4-phosphate + Glycerone phosphate => Sedoheptulose 1,7-bisphosphate. Sedoheptulose 1,7-bisphosphate <=> Glycerone phosphate + D-Erythrose 4-phosphate (R01829, EC 4.1.2.13). Catalysed by fructose-bisphosphate aldolase, class I: NGM29_00150, NGM29_19285.
* D-Ribose 5-phosphate <=> D-Ribulose 5-phosphate (R01056, EC 5.3.1.6). Catalysed by ribose 5-phosphate isomerase A: rpiA (NGM29_03085).
* Glyoxylate + L-Glutamate => 2-Oxoglutarate + Glycine. Glycine + 2-Oxoglutarate <=> Glyoxylate + L-Glutamate (R00372, EC 2.6.1.44). Catalysed by alanine-glyoxylate transaminase / serine-glyoxylate transaminase / serine-pyruvate transaminase: NGM29_14560.
* Glyoxylate => Glycine. L-Alanine + Glyoxylate <=> Pyruvate + Glycine (R00369, EC 2.6.1.44). Catalysed by alanine-glyoxylate transaminase / serine-glyoxylate transaminase / serine-pyruvate transaminase: NGM29_14560.
* 5-Formyl-5,6,7,8-tetrahydromethanopterin <=> 5,10-Methenyltetrahydromethanopterin. 5,10-Methenyltetrahydromethanopterin + H2O <=> 5-Formyl-5,6,7,8-tetrahydromethanopterin + H+ (R03464, EC 3.5.4.27). Catalysed by methenyltetrahydromethanopterin cyclohydrolase: mch (NGM29_13965).
* 5,10-Methylenetetrahydromethanopterin => 5-Methyl-5,6,7,8-tetrahydromethanopterin. 5,10-Methylenetetrahydromethanopterin + Reduced coenzyme F420 <=> 5-Methyl-5,6,7,8-tetrahydromethanopterin + Coenzyme F420 (R04464, EC 1.5.98.2). Catalysed by 5,10-methylenetetrahydromethanopterin reductase: NGM29_00760.
* Acetate => Acetyl-CoA. ATP + Acetate + CoA <=> AMP + Diphosphate + Acetyl-CoA (R00235, EC 6.2.1.1). Catalysed by acetyl-CoA synthetase: acs (NGM29_11175), NGM29_13800, acs (NGM29_18160), acs (NGM29_18170).
* Formate + Tetrahydrofolate => 10-Formyltetrahydrofolate. Tetrahydrofolate + Formate + ATP <=> ADP + Orthophosphate + 10-Formyltetrahydrofolate (R00943, EC 6.3.4.3). Catalysed by formate--tetrahydrofolate ligase: NGM29_15915.
* 10-Formyltetrahydrofolate => 5,10-Methenyltetrahydrofolate. 5,10-Methenyltetrahydrofolate + H2O <=> 10-Formyltetrahydrofolate + H+ (R01655, EC 3.5.4.9). Catalysed by methylenetetrahydrofolate dehydrogenase (NADP+) / methenyltetrahydrofolate cyclohydrolase: NGM29_11430.
* 5,10-Methenyltetrahydrofolate => 5,10-Methylenetetrahydrofolate. 5,10-Methylenetetrahydrofolate + NADP+ <=> 5,10-Methenyltetrahydrofolate + NADPH (R01220, EC 1.5.1.5). Catalysed by methylenetetrahydrofolate dehydrogenase (NADP+) / methenyltetrahydrofolate cyclohydrolase: NGM29_11430.
* 3-Oxopropanoate => Acetyl-CoA. 3-Oxopropanoate + CoA + NAD+ <=> Acetyl-CoA + CO2 + NADH + H+ (R00705, EC 1.2.1.18, 1.2.1.27). Catalysed by malonate-semialdehyde dehydrogenase (acetylating) / methylmalonate-semialdehyde dehydrogenase: NGM29_04835.
* 3-Oxopropanoate => Acetyl-CoA. 3-Oxopropanoate + CoA + NADP+ <=> Acetyl-CoA + CO2 + NADPH + H+ (R00706, EC 1.2.1.18). Catalysed by malonate-semialdehyde dehydrogenase (acetylating) / methylmalonate-semialdehyde dehydrogenase: NGM29_04835.
* Oxaloacetate => Phosphoenolpyruvate. ATP + Oxaloacetate <=> ADP + Phosphoenolpyruvate + CO2 (R00341, EC 4.1.1.49). Catalysed by phosphoenolpyruvate carboxykinase (ATP): NGM29_11145.
* (S)-Malate <=> Pyruvate + CO2. (S)-Malate + NADP+ <=> Pyruvate + CO2 + NADPH + H+ (R00216, EC 1.1.1.40). Catalysed by malate dehydrogenase (oxaloacetate-decarboxylating)(NADP+): NGM29_10170.
* O-Acetyl-L-serine + Hydrogen sulfide => L-Cysteine. O-Acetyl-L-serine + Hydrogen sulfide <=> L-Cysteine + Acetate (R00897, EC 2.5.1.47). Catalysed by cysteine synthase: NGM29_14105, NGM29_16095.
* D-Ribose 5-phosphate <=> 5-Phospho-alpha-D-ribose 1-diphosphate. ATP + D-Ribose 5-phosphate <=> AMP + 5-Phospho-alpha-D-ribose 1-diphosphate (R01049, EC 2.7.6.1). Catalysed by ribose-phosphate pyrophosphokinase: NGM29_03940.
* (Z)-But-2-ene-1,2,3-tricarboxylate <=> (2S,3R)-3-Hydroxybutane-1,2,3-tricarboxylate. (2S,3R)-3-Hydroxybutane-1,2,3-tricarboxylate <=> (Z)-But-2-ene-1,2,3-tricarboxylate + H2O (R04425, EC 4.2.1.99). Catalysed by aconitate hydratase A / 2-methylisocitrate dehydratase: acnA.
* D-Glyceraldehyde => D-Glycerate. D-Glyceraldehyde + H2O + Oxidized ferredoxin <=> D-Glycerate + H+ + Reduced ferredoxin (R08571, EC 1.2.7.5). Catalysed by aldehyde:ferredoxin oxidoreductase: NGM29_01010, NGM29_13790, NGM29_15815.
* Pyruvate => Acetyl-CoA. Pyruvate + CoA + NAD+ <=> Acetyl-CoA + CO2 + NADH + H+ (R00209, EC 1.2.1.104). Catalysed by pyruvate dehydrogenase E1 component subunit alpha: pdhA (NGM29_03280), pdhA (NGM29_10480), pdhA (NGM29_15895), pdhA (NGM29_16990); pyruvate dehydrogenase E1 component subunit beta: NGM29_03285; dihydrolipoyl dehydrogenase: lpdA; pyruvate dehydrogenase E2 component (dihydrolipoyllysine-residue acetyltransferase): NGM29_03290.
* (S)-3-Hydroxybutanoyl-CoA <=> Acetoacetyl-CoA. (S)-3-Hydroxybutanoyl-CoA + NADP+ <=> Acetoacetyl-CoA + NADPH + H+ (R01976, EC 1.1.1.157). Catalysed by 3-hydroxybutyryl-CoA dehydrogenase: NGM29_00135, NGM29_07770, NGM29_09050, NGM29_18780.
* 2-Oxoglutarate => Succinyl-CoA. 2-Oxoglutarate + CoA + NAD+ <=> Succinyl-CoA + CO2 + NADH + H+ (R08549, EC 1.2.1.105). Catalysed by dihydrolipoyl dehydrogenase: lpdA.
* alpha-D-Glucose 6-phosphate <=> beta-D-Fructose 6-phosphate (R02740, EC 5.3.1.9). Catalysed by glucose-6-phosphate isomerase: NGM29_04570.
* L-Serine => Ammonia + Pyruvate. L-Serine <=> Pyruvate + Ammonia (R00220, EC 4.3.1.19). Catalysed by threonine dehydratase: ilvA (NGM29_03025), ilvA (NGM29_03450), ilvA (NGM29_04885).
* Formate => CO2. Formate + NAD+ <=> H+ + CO2 + NADH (R00519, EC 1.17.1.9). Catalysed by formate dehydrogenase major subunit: fdhF (NGM29_09390).
* Formaldehyde => Formate. Formaldehyde + NAD+ + H2O <=> Formate + NADH + H+ (R00604, EC 1.2.1.46). Catalysed by glutathione-independent formaldehyde dehydrogenase: NGM29_15820.
* Links beta-D-Glucose and D-Glucono-1,5-lactone. beta-D-Glucose + NAD+ <=> D-Glucono-1,5-lactone + NADH + H+ (R01520, EC 1.1.1.47). Catalysed by glucose 1-dehydrogenase: NGM29_03715, NGM29_18665.
* Links beta-D-Glucose and D-Glucono-1,5-lactone. beta-D-Glucose + NADP+ <=> D-Glucono-1,5-lactone + NADPH + H+ (R01521, EC 1.1.1.47). Catalysed by glucose 1-dehydrogenase: NGM29_03715, NGM29_18665.

## Other genes on the map
* NGM29_13845: glucose 1-dehydrogenase [K22969; EC 1.1.1.47]

## Modules complete in this genome
* Citrate cycle, first carbon oxidation, oxaloacetate => 2-oxoglutarate (M00010)
* Citrate cycle, second carbon oxidation, 2-oxoglutarate => oxaloacetate (M00011)
* Glycolysis, core module involving three-carbon compounds (M00002)
* PRPP biosynthesis, ribose-5P => PRPP (M00005)
* Glycolysis (Embden-Meyerhof pathway), glucose => pyruvate (M00001)
* Citrate cycle (TCA cycle, Krebs cycle) (M00009)
* Propanoyl-CoA metabolism, propanoyl-CoA => succinyl-CoA (M00741)
* Glycine cleavage system (M00621)
* CAM (Crassulacean acid metabolism), dark (M00168)
* Pyruvate oxidation, pyruvate => acetyl-CoA (M00307)
